bin25.mdl (vicru93/Community-scale-metabolic-modelling-in-AD): biotin biosynthesis I
Organism: an organism or community that the file does not name
4 reactions and 8 genes.
The model file names no subsystems; reactions are grouped by the subsystem or pathway that their identifiers have in BiGG, VMH, KEGG or MetaCyc, so a group may be only a fragment of its pathway.

reaction | equation | compartment | EC | gene rule | PMID
3-oxo-glutaryl-[acp] methyl ester synthase | Malonyl-acyl-carrierprotein- + Malonyl-acp-methyl-ester <=> CO2 + ACP + 3-Ketoglutaryl-ACP-methyl-ester | cytosol | - | bin25.fa_assembly.RAST.CDS.1548 and bin25.fa_assembly.RAST.CDS.1548_mRNA | -
3-oxo-pimeloyl-[acp] methyl ester reductase | NADPH + H+ + 3-Ketopimeloyl-ACP-methyl-esters <=> NADP + 3-hydroxypimeloyl-ACP-methyl-esters | cytosol | 1.1.1.100 | bin25.fa_assembly.RAST.CDS.1549_mRNA and bin25.fa_assembly.RAST.CDS.1549 and bin25.fa_assembly.RAST.CDS.871_mRNA and bin25.fa_assembly.RAST.CDS.871 | -
RXN-11481 | 3-hydroxypimeloyl-ACP-methyl-esters => H2O + Enoylpimeloyl-ACP-methyl-esters | cytosol | 4.2.1.59 | bin25.fa_assembly.RAST.CDS.187_mRNA and bin25.fa_assembly.RAST.CDS.187 | -
RXN-11477 | 3-Hydroxyglutaryl-ACP-methyl-ester => H2O + Enoylglutaryl-ACP-methyl-esters | cytosol | 4.2.1.59 | bin25.fa_assembly.RAST.CDS.187_mRNA and bin25.fa_assembly.RAST.CDS.187 | -

Genes: bin25.fa_assembly.RAST.CDS.1548, bin25.fa_assembly.RAST.CDS.1548_mRNA, bin25.fa_assembly.RAST.CDS.1549_mRNA, bin25.fa_assembly.RAST.CDS.1549, bin25.fa_assembly.RAST.CDS.871_mRNA, bin25.fa_assembly.RAST.CDS.871, bin25.fa_assembly.RAST.CDS.187_mRNA, bin25.fa_assembly.RAST.CDS.187